Nucleotide Salvage Pathway in Pleurocapsa sp PCC 7327
Subsystem of EMBL GEMs Pleurocapsa sp PCC 7327, a genome-scale metabolic model of Pleurocapsa sp PCC 7327. It holds 65 reactions and 44 genes.
The model file names no subsystems; reactions are grouped by the subsystem or pathway that their identifiers have in BiGG, VMH, KEGG or MetaCyc, so a group may be only a fragment of its pathway.

- AMP + ATP ⇌ 2 ADP in the cytosol. Adenylate kinase (EC 2.7.4.3), encoded by WP_015145002.1.
- ATP → CAMP + Diphosphate in the cytosol. Adenylate cyclase (EC 4.6.1.1), encoded by WP_015142594.1 or WP_015142896.1 or WP_015143914.1.
- CAMP + H2O → AMP + H+ in the cytosol. 3',5'-cyclic-nucleotide phosphodiesterase (EC 3.1.4.53), no gene assigned.
- Adenine + 5-Phospho-alpha-D-ribose 1-diphosphate → AMP + Diphosphate in the cytosol. Adenine phosphoribosyltransferase (EC 2.4.2.8), encoded by WP_015144273.1.
- ATP + H+ + H2O → ITP + Ammonium in the cytosol. ATP amine hydrolysis (spontaneous) (EC 3.5.4.18), spontaneous (no gene).
- H2O + ITP → H+ + IDP + Phosphate in the cytosol. Nucleoside-triphosphatase (ITP) (EC 3.6.1.5), encoded by WP_015143935.1.
- H2O + ITP → H+ + IMP + Diphosphate in the cytosol. Nucleoside triphosphate pyrophosphorylase (itp) (EC 3.6.1.8), encoded by WP_015142406.1.
- Cytosine + H+ + H2O → Ammonium + Uracil in the cytosol. Cytosine deaminase (EC 3.5.4.1), encoded by WP_015142710.1 or WP_015143735.1 or WP_071880648.1.
- Phosphate + Uridine ⇌ Alpha-D-Ribose 1-phosphate + Uracil in the cytosol. Pyrimidine-nucleoside phosphorylase (uracil) (EC 2.4.2.3), encoded by WP_015141867.1.
- Phosphate + Xanthosine ⇌ Alpha-D-Ribose 1-phosphate + Xanthine in the cytosol. Purine-nucleoside phosphorylase (Xanthosine) (EC 2.4.2.1), no gene assigned.
- 5-Phospho-alpha-D-ribose 1-diphosphate + Xanthine → Diphosphate + Xanthosine 5'-phosphate in the cytosol. Xanthine phosphoribosyltransferase (EC 2.4.2.8), encoded by WP_015144175.1.
- H2O + Xanthosine 5'-phosphate → Phosphate + Xanthosine in the cytosol. 5'-nucleotidase (XMP) (EC 3.1.3.5), encoded by WP_083888336.1.
- 5-Phospho-alpha-D-ribose 1-diphosphate + Uracil → Diphosphate + UMP in the cytosol. Uracil phosphoribosyltransferase (EC 2.4.2.9), encoded by WP_015144137.1 or WP_015144741.1.
- H2O + UMP → Phosphate + Uridine in the cytosol. 5'-nucleotidase (UMP) (EC 3.1.3.5), encoded by WP_015142471.1 or WP_083888336.1.
- ATP + UMP ⇌ ADP + UDP in the cytosol. UMP kinase (EC 2.7.4.4), encoded by WP_015144351.1 or WP_041392607.1.
- ATP + CMP ⇌ ADP + CDP in the cytosol. Cytidylate kinase (CMP) (EC 2.7.4.25), encoded by WP_015144351.1 or WP_041392607.1.
- ATP + CDP ⇌ ADP + CTP in the cytosol. Nucleoside-diphosphate kinase (ATP:CDP) (EC 2.7.4.6), encoded by WP_015142144.1.
- CTP + H2O → CDP + H+ + Phosphate in the cytosol. Nucleoside-triphosphatase (CTP) (EC 3.6.1.5), encoded by WP_015143935.1.
- CDP + H+ + Phosphoenolpyruvate → CTP + Pyruvate in the cytosol. Pyruvate kinase(4) (EC 2.7.1.40), encoded by WP_015143147.1.
- CTP + H2O → CMP + H+ + Diphosphate in the cytosol. Nucleoside triphosphate pyrophosphorylase (ctp) (EC 3.6.1.8), encoded by WP_041392543.1.
- CDP + Reduced thioredoxin → DCDP + H2O + Oxidized thioredoxin in the cytosol. Ribonucleoside-diphosphate reductase (CDP) (EC 1.17.4.1), encoded by WP_015142283.1 or (WP_015145660.1 and WP_041392432.1).
- ATP + DCMP ⇌ ADP + DCDP in the cytosol. Cytidylate kinase (dCMP) (EC 2.7.4.25), encoded by WP_041392607.1.
- ATP + DCDP ⇌ ADP + DCTP in the cytosol. Nucleoside-diphosphate kinase (ATP:dCDP) (EC 2.7.4.6), encoded by WP_015142144.1.
- DCTP + H+ + H2O → DUTP + Ammonium in the cytosol. DCTP deaminase (EC 3.5.4.13), encoded by WP_015142927.1.
- ATP + DUDP ⇌ ADP + DUTP in the cytosol. Nucleoside-diphosphate kinase (ATP:dUDP) (EC 2.7.4.6), encoded by WP_015142144.1.
- ATP + DAMP ⇌ ADP + DADP in the cytosol. Deoxyadenylate kinase (EC 2.7.4.3), encoded by WP_015141961.1 or WP_015145002.1.
- ATP + DADP ⇌ ADP + DATP in the cytosol. Nucleoside-diphosphate kinase (ATP:dADP) (EC 2.7.4.6), encoded by WP_015142144.1.
- 2 GTP → 2 Diphosphate + Cyclic diguanosine monophosphate in the cytosol. Diguanylate cyclase, encoded by WP_015141897.1 or WP_015141984.1 or WP_015143615.1 or WP_015143882.1 or WP_015144122.1 or WP_015144130.1 or WP_015145241.1 or WP_015145242.1 or WP_015145810.1 or WP_071880616.1.
- GTP + H+ + H2O → Ammonium + XTP in the cytosol. GTP amine hydrolysis (spontaneous), spontaneous (no gene).
- H2O + XTP → H+ + Diphosphate + Xanthosine 5'-phosphate in the cytosol. Nucleoside triphosphate pyrophosphorylase (xtp) (EC 3.6.1.66), encoded by WP_015142406.1.
- GTP → 3',5'-Cyclic GMP + Diphosphate in the cytosol. Guanylate cyclase (EC 4.6.1.2), encoded by WP_015142896.1 or WP_015143914.1.
- 3',5'-Cyclic GMP + H2O → GMP + H+ in the cytosol. 3',5'-cyclic-nucleotide phosphodiesterase (EC 3.1.4.35), no gene assigned.
- ATP + GMP ⇌ ADP + GDP in the cytosol. Guanylate kinase (GMP:ATP) (EC 2.7.4.8), encoded by WP_015142910.1.
- GMP + H2O → Guanosine + Phosphate in the cytosol. 5'-nucleotidase (GMP) (EC 3.1.3.5), encoded by WP_083888336.1.
- ATP + Guanosine → ADP + GMP + H+ in the cytosol. Guanosine kinase (EC 2.7.1.73), no gene assigned.
- Guanine + 5-Phospho-alpha-D-ribose 1-diphosphate → GMP + Diphosphate in the cytosol. Guanine phosphoribosyltransferase (EC 2.4.2.8), encoded by WP_015144175.1.
- Hypoxanthine + 5-Phospho-alpha-D-ribose 1-diphosphate → IMP + Diphosphate in the cytosol. Hypoxanthine phosphoribosyltransferase (Hypoxanthine) (EC 2.4.2.8), encoded by WP_015144175.1.
- H2O + 5-Phosphoguanylyl(3->5)guanosine → 2 GMP + H+ in the cytosol. Linear diguanylate phosphodiesterase, no gene assigned.
- ATP + GDP ⇌ ADP + GTP in the cytosol. Nucleoside-diphosphate kinase (ATP:GDP) (EC 2.7.4.6), encoded by WP_015142144.1.
- ATP + UDP ⇌ ADP + UTP in the cytosol. Nucleoside-diphosphate kinase (ATP:UDP) (EC 2.7.4.6), encoded by WP_015142144.1.
- H2O + UTP → H+ + Diphosphate + UMP in the cytosol. Nucleoside triphosphate pyrophosphorylase (utp) (EC 3.6.1.8), encoded by WP_041392543.1.
- ATP + H+ + Nicotinate D-ribonucleotide ⇌ Deamino-NAD+ + Diphosphate in the cytosol. Nicotinate-nucleotide adenylyltransferase (EC 2.7.7.18), encoded by WP_041392835.1.
- DCMP + H2O → Deoxycytidine + Phosphate in the cytosol. 5'-nucleotidase (dCMP) (EC 3.1.3.89), encoded by WP_083888336.1.
- Deoxycytidine + H+ + H2O → Deoxyuridine + Ammonium in the cytosol. Deoxycytidine deaminase (EC 3.5.4.5), encoded by WP_015145368.1.
- ATP + Deoxyuridine → ADP + DUMP + H+ in the cytosol. Deoxyuridine kinase (ATP:Deoxyuridine) (EC 2.7.1.21), no gene assigned.
- DUMP + 5,10-Methylenetetrahydrofolate → 7,8-Dihydrofolate + DTMP in the cytosol. Thymidylate synthase (EC 2.1.1.45), encoded by WP_015142928.1.
- ATP + DTMP ⇌ ADP + DTDP in the cytosol. DTMP kinase (EC 2.7.4.9), encoded by WP_015143894.1.
- ATP + DTDP ⇌ ADP + DTTP in the cytosol. Nucleoside-diphosphate kinase (ATP:dTDP) (EC 2.7.4.6), encoded by WP_015142144.1.
- DTMP + H2O → Phosphate + Thymidine in the cytosol. 5'-nucleotidase (dTMP) (EC 3.1.3.89), encoded by WP_015142471.1 or WP_083888336.1.
- ATP + Thymidine → ADP + DTMP + H+ in the cytosol. Thymidine kinase (ATP:thymidine) (EC 2.7.1.21), encoded by WP_015143894.1.
- ATP + DUMP ⇌ ADP + DUDP in the cytosol. Uridylate kinase (dUMP) (EC 2.7.4.9), encoded by WP_015143894.1.
- CMP + H2O → Cytidine + Phosphate in the cytosol. 5'-nucleotidase (CMP) (EC 3.1.3.91), encoded by WP_015142552.1 or WP_015145299.1 or WP_083888336.1.
- Cytidine + H+ + H2O → Ammonium + Uridine in the cytosol. Cytidine deaminase (EC 3.5.4.5), encoded by WP_015145368.1.
- AMP + H2O → Adenosine + Phosphate in the cytosol. 5'-nucleotidase (AMP) (EC 3.1.3.5), encoded by WP_015142552.1 or WP_015145299.1 or WP_083888336.1.
- GTP + H2O → GDP + H+ + Phosphate in the cytosol. Nucleoside-triphosphatase (GTP) (EC 3.6.5.6), encoded by WP_015143935.1.
- GTP + H2O → GMP + H+ + Diphosphate in the cytosol. Nucleoside triphosphate pyrophosphorylase (gtp) (EC 3.6.1.8), encoded by WP_015145831.1 or WP_041392543.1.
- H+ + Phosphoenolpyruvate + UDP → Pyruvate + UTP in the cytosol. Pyruvate kinase(2) (EC 2.7.1.40), encoded by WP_015143147.1.
- GDP + H+ + Phosphoenolpyruvate → GTP + Pyruvate in the cytosol. Pyruvate kinase(3) (EC 2.7.1.40), encoded by WP_015143147.1.
- ADP + Reduced thioredoxin → DADP + H2O + Oxidized thioredoxin in the cytosol. Ribonucleoside-diphosphate reductase (ADP) (EC 1.17.4.1), encoded by WP_015142283.1 or (WP_015145660.1 and WP_041392432.1).
- GDP + Reduced thioredoxin → DGDP + H2O + Oxidized thioredoxin in the cytosol. Ribonucleoside-diphosphate reductase (GDP) (EC 1.17.4.1), encoded by WP_015142283.1 or (WP_015145660.1 and WP_041392432.1).
- ATP + DGMP ⇌ ADP + DGDP in the cytosol. Deoxyguanylate kinase (dGMP:ATP) (EC 2.7.4.8), no gene assigned.
- ATP + DGDP ⇌ ADP + DGTP in the cytosol. Nucleoside-diphosphate kinase (ATP:dGDP) (EC 2.7.4.6), encoded by WP_015142144.1.
- DGTP + H2O → DGMP + H+ + Diphosphate in the cytosol. Nucleoside triphosphate pyrophosphorylase (dgtp) (EC 3.6.1.19), encoded by WP_015145831.1.
- DGMP + H2O → Deoxyguanosine + Phosphate in the cytosol. 5'-nucleotidase (dGMP) (EC 3.1.3.89), encoded by WP_083888336.1.
- Reduced thioredoxin + UDP → DUDP + H2O + Oxidized thioredoxin in the cytosol. Ribonucleoside-diphosphate reductase (UDP) (EC 1.17.4.1), encoded by WP_015142283.1 or (WP_015145660.1 and WP_041392432.1).